One subsystem of Bacteroides_SEED_model (alejandrocs98/masters-thesis), a genome-scale metabolic model of an organism or community that the file does not name: 3 reactions and 11 genes.
The model file names no subsystems; reactions are grouped by the subsystem or pathway that their identifiers have in BiGG, VMH, KEGG or MetaCyc, so a group may be only a fragment of its pathway.

1. Acetoin racemase, EC 5.1.2.4
   ACTN <=> (S)-Acetoin  (cytosol_0)
   Genes: BcWH2_02965

2. rxn02527, EC 1.1.1.-
   NADH + H+ + Butanal <=> NAD + n-Butanol  (cytosol_0)
   Genes: unknown gene and (BcWH2_04016 or BcWH2_05190)

3. Acetoacetate:CoA ligase (AMP-forming), EC 6.2.1.16
   ATP + CoA + Acetoacetate => PPi + AMP + H+ + Acetoacetyl-CoA  (cytosol_0)
   Genes: unknown gene and (BcWH2_04460 or BcWH2_03074 or BcWH2_02911 or BcWH2_03487 or BcWH2_04950 or BcWH2_00187 or BcWH2_01474 or BcWH2_01045)

Subsystem: Butanoate metabolism